Recon3_3 (opencobra/COBRA.papers): Propanoate metabolism
Organism: Homo sapiens
13 reactions and 44 genes.
The model file names no subsystems; reactions are grouped by the subsystem or pathway that their identifiers have in BiGG, VMH, KEGG or MetaCyc, so a group may be only a fragment of its pathway.

1. 2-Hydroxybutyrate:NAD+ Oxidoreductase, EC 1.1.1.27
   NAD+ + 2-Hydroxybutyrate ⇌ H+ + NADH + 2-Oxobutanoate  (cytosol)
   Genes: LDHAL6B or LDHC or UEVLD or (LDHB and LDHA) or LDHA or LDHAL6A or LDHB or LDHC
   Evidence: PMID 10108, 21765

2. 3-Hydroxypropionate Dehydrogenase, EC 1.1.1.59
   NAD+ + 3-Hydroxypropionate ⇌ H+ + NADH + 3-Oxopropanoate  (cytosol)
   Evidence: PMID 4507604

3. Acetyl Coenzyme A Synthase (Propionate), EC 6.2.1.16
   ATP + CoA + Propionate → AMP + Diphosphate + Propanoyl Coenzyme A  (cytosol)
   Genes: ACSS2 or AACS or ACSS2
   Evidence: PMID 10843999, 12623130

4. Acetoacetate Decarboxylation (Irreversible), Mitochondrial, EC 4.1.1.4
   H+ + Acetoacetate → CO2 + Acetone  (mitochondrion)
   Note: TDV (Voet & Voet pg 581) Non-enzymatic decarboxylation; spontaneous reaction added "m" suffix - NCD

5. Propanoyl Coenzyme A:FAD 2, 3-Oxidoreductase, Mitochondrial, EC 1.3.99.3
   Propanoyl Coenzyme A + FAD → FADH2 + Acryloyl Coenzyme A  (mitochondrion)
   Genes: ACAD10 or ACAD8 or ACADSB or ACADS or ACAD11 or ACADM or ACAD9
   Evidence: PMID 12359132, 12359260, 15560374, 2565344, 3035565, 7698750, 8276399

6. 3-Hydroxypropanoate:NAD+ Oxidoreductase, EC 1.1.1.59
   NAD+ + 3-Hydroxypropionate → H+ + NADH + 3-Oxopropanoate  (mitochondrion)
   Evidence: PMID 13672942

7. Methylmalonate-Semialdehyde Dehydrogenase (Malonic Semialdehyde), Mitochondrial, EC 1.2.1.27
   NAD+ + CoA + 3-Oxopropanoate → NADH + CO2 + Acetyl Coenzyme A  (mitochondrion)
   Genes: ALDH6A1
   Evidence: PMID 10947204, 1527093, 6418146
   Note: also EC 1.2.1.18 - NCD

8. Acetoacetyl Coenzyme A:Acetate Coa-Transferase, EC 6.2.1.16
   ATP + CoA + Acetoacetate → AMP + Diphosphate + Acetoacetyl Coenzyme A  (cytosol)
   Genes: AACS
   Evidence: PMID 12623130
   Note: also EC 2.8.3.8 NCD

9. Formation of 2-Methyl-3-Oxo-Valeryl Coa, EC 2.3.1.9
   2 Propanoyl Coenzyme A ⇌ CoA + 2-Methyl-3-Oxo-Valeryl Coenzyme A  (mitochondrion)
   Genes: ACAT1
   Note: In propionic acidemia, due to block in propionyl-CoA carboxylase reaction, during non-ketotic periods, when propionyl-CoA accumulation still occurs, two molecules of this substrate may condense via the action of a beta-ketothiolase to form 2-methyl-3-oxovaleryl-CoA, resulting ultimately in the excretion of 2-methyl-3-hydroxy-valeric acid and 2-methyl-3-oxovaleric acids in the urine.

10. Formation of 2-Methyl-3-Oxo-Valerate
   H2O + 2-Methyl-3-Oxo-Valeryl Coenzyme A → H+ + CoA + 2-Methyl-3-Oxo-Valerate  (mitochondrion)
   Note: In propionic acidemia, due to block in propionyl-CoA carboxylase reaction, during non-ketotic periods, when propionyl-CoA accumulation still occurs, two molecules of this substrate may condense via the action of a beta-ketothiolase to form 2-methyl-3-oxovaleryl-CoA, resulting ultimately in the excretion of 2-methyl-3-hydroxy-valeric acid and 2-methyl-3-oxovaleric acids in the urine.

11. Formation of 2-Methyl-3-Hydroxy-Valerate
   H+ + NADH + 2-Methyl-3-Oxo-Valerate ⇌ NAD+ + 2-Methyl-3-Hydroxy-Valerate  (cytosol)
   Note: In propionic acidemia, due to block in propionyl-CoA carboxylase reaction, during non-ketotic periods, when propionyl-CoA accumulation still occurs, two molecules of this substrate may condense via the action of a beta-ketothiolase to form 2-methyl-3-oxovaleryl-CoA, resulting ultimately in the excretion of 2-methyl-3-hydroxy-valeric acid and 2-methyl-3-oxovaleric acids in the urine.

12. 3-Oxopropionyl Coenzyme A:NAD+ Oxidoreductase, EC 1.14.14.1
   2 H+ + NADPH + Malonyl Coenzyme A ⇌ H2O + NADP+ + 3-Oxopropionyl Coenzyme A  (mitochondrion)

13. HMR 9804, EC 1.1.1.-
   NADP+ + 3-Hydroxypropanoyl Coenzyme A ⇌ H+ + NADPH + 3-Oxopropionyl Coenzyme A  (mitochondrion)
   Genes: HSD17B14 or HSD3B7 or DHRS2 or HTATIP2 or HSD17B8 or RDH10 or MDH1B or RDH12 or CBR4 or CTBP1 or RDH13 or BDH2 or HSD11B1L or SDR9C7 or SDR16C5 or HSD11B2 or SDR42E2 or SDR42E1 or WWOX or AKR1C1 or AKR1C8 or ADH5 or AKR1B10 or HSD17B11 or AKR1C4 or HSD17B8 or HSD17B8 or AKR1B15 or HSD17B8 or HSD17B8 or HSD17B8 or RDH14